One subsystem of 2015_04_28_model (marichards/methanococcus), a genome-scale metabolic model of an organism or community that the file does not name: 36 reactions and 29 genes.
The model file names no subsystems; reactions are grouped by the subsystem or pathway that their identifiers have in BiGG, VMH, KEGG or MetaCyc, so a group may be only a fragment of its pathway.

1. precorrin-6Y:NADP+ oxidoreductase, EC 1.3.1.54
   NADP + Precorrin_6B ⇌ H + Precorrin_6A + NADPH  (cytosol)
   Genes: mmp0599

2. S-Adenosyl-L-methionine:uroporphyrin-III C-methyltransferase, EC 4.99.1.4
   2 H + Siroheme ⇌ Sirohydrochlorin + Fe2  (cytosol)
   Genes: mmp0089

3. sirohydrochlorin cobalt-lyase, EC 4.99.1.3
   Sirohydrochlorin + Co2 + H2 ⇌ Cobalt-precorrin_2  (cytosol)
   Genes: mmp0164

4. S-Adenosyl-L-methionine:uroporphyrin-III C-methyltransferase, EC 1.3.1.76, 2.1.1.107
   NAD + Precorrin_2 ⇌ H + NADH + Sirohydrochlorin  (cytosol)
   Genes: mmp0966 or mmp0089

5. Nicotinate-nucleotide:dimethylbenzimidazole, EC 2.4.2.21
   Dimethylbenzimidazole + Nicotinate_ribonucleotide ⇌ H + Niacin + alpha-Ribazole_5'-phosphate  (cytosol)
   Genes: mmp0338

6. alpha-ribazole 5-phosphate phosphatase, EC 3.1.3.73
   H2O + alpha-Ribazole_5'-phosphate → H + Phosphate + alpha-Ribazole  (cytosol)

7. Adenosylcobalamin 5'-phosphate synthase, EC 2.7.8.26
   Adenosylcobinamide-GDP + alpha-Ribazole → GMP + Calomide  (cytosol)
   Genes: mmp0938

8. 5-Aminolevulinate hydro-lyase(adding 5-aminolevulinate and, EC 4.2.1.24
   2 5-Aminolevulinate → H + 2 H2O + Porphobilinogen  (cytosol)
   Genes: mmp1258

9. Porphobilinogen ammonia-lyase (polymerizing), EC 2.5.1.61, 4.3.1.8
   H2O + 4 Porphobilinogen → 4 NH3 + Hydroxymethylbilane  (cytosol)
   Genes: mmp0872

10. Hydroxymethylbilane hydro-lyase(cyclizing), EC 4.2.1.75
   Hydroxymethylbilane ⇌ H2O + UroporphyrinogenIII  (cytosol)
   Genes: mmp0394

11. S-Adenosyl-L-methionine:uroporphyrin-III C-methyltransferase, EC 2.1.1.107
   2 S-Adenosyl-L-methionine + UroporphyrinogenIII ⇌ 2 H + 2 S-Adenosyl-homocysteine + Precorrin_2  (cytosol)
   Genes: mmp0966

12. S-Adenosyl-L-methionine:precorrin-4 C20-methyltransferase, EC 2.1.1.130
   H + Precorrin_2 + S-Adenosyl-L-methionine ⇌ S-Adenosyl-homocysteine + Precorrin_3A  (cytosol)
   Genes: mmp0319

13. rxn07589, EC 2.1.1.196
   S-Adenosyl-L-methionine + Cobalt-precorrin_7 ⇌ CO2 + S-Adenosyl-homocysteine + Cobalt-precorrin_8  (cytosol)
   Genes: mmp1221

14. precorrin-8X methylmutase, EC 5.4.1.2
   Cobalt-precorrin_8 ⇌ Cobyrinate  (cytosol)
   Genes: mmp0330

15. rxn06979, EC 6.3.1.-
   2 H2O + 2 ATP + 2 L-Glutamine + Cobyrinate ⇌ 2 H + 2 Phosphate + 2 ADP + 2 L-Glutamate + CobIIyrinate_diamide  (cytosol)
   Genes: mmp1478 or mmp1477 or mmp0028

16. cob(II)yrinic acid-a,c-diamide:FMN oxidoreductase, EC 1.16.8.1
   2 CobIIyrinate_diamide + FMNH2 → 2 H + FMN + 2 CobIyrinate_diamide  (cytosol)
   Genes: mmp0115

17. L-Glutamate:tRNA(Glu) ligase (AMP-forming), EC 6.1.1.17, 6.1.1.24
   H + ATP + L-Glutamate + tRNA-Glu → PPi + AMP + L-Glutamyl-tRNA-Glu  (cytosol)
   Genes: mmp1011

18. L-glutamate-semialdehyde: NADP+, EC 1.2.1.70
   H + NADPH + L-Glutamyl-tRNA-Glu ⇌ NADP + L-Glutamate1-semialdehyde + tRNA-Glu  (cytosol)
   Genes: mmp0088

19. (S)-4-Amino-5-oxopentanoate 4,5-aminomutase, EC 5.4.3.8
   5-Aminolevulinate ⇌ L-Glutamate1-semialdehyde  (cytosol)
   Genes: mmp0224

20. rxn07587, EC 2.1.1.195
   Cobalt-precorrin_5B + S-Adenosyl-L-methionine ⇌ H + S-Adenosyl-homocysteine + Cobalt-precorrin_6  (cytosol)
   Genes: mmp1203

21. precorrin-6A reductase, EC 1.3.1.54
   H + NADPH + Cobalt-precorrin_6 ⇌ NADP + Cobalt-precorrin_6B  (cytosol)
   Genes: mmp0599

22. rxn07588, EC 2.1.1.-, 2.1.1.132
   S-Adenosyl-L-methionine + Cobalt-precorrin_6B ⇌ H + S-Adenosyl-homocysteine + Cobalt-precorrin_7  (cytosol)
   Genes: mmp1227

23. S-Adenosyl-L-methionine:1-precorrin-6Y C5,15-methyltransferase, EC 2.1.1.132
   Precorrin_6B + 2 S-Adenosyl-L-methionine ⇌ 2 H + CO2 + 2 S-Adenosyl-homocysteine + Precorrin_8  (cytosol)
   Genes: mmp1227 or mmp1221

24. Precorrin 8X 11,12-methylmutase, EC 5.4.1.2
   H + Precorrin_8 ⇌ Hydrogenobyrinate  (cytosol)
   Genes: mmp0330

25. S-adenosyl-L-methionine:precorrin-4 C11 methyltransferase, EC 2.1.1.133
   S-Adenosyl-L-methionine + Precorrin_4 ⇌ H + S-Adenosyl-homocysteine + Precorrin_5  (cytosol)
   Genes: mmp1662

26. cobalt-precorrin-4 methyltransferase, EC 2.1.1.133
   S-Adenosyl-L-methionine + Cobalt-precorrin_4 ⇌ Cobalt-precorrin_5 + S-Adenosyl-homocysteine  (cytosol)
   Genes: mmp1662

27. rxn07586, EC 3.7.1.12
   H2O + Cobalt-precorrin_5 ⇌ H + Cobalt-precorrin_5B + Acetaldehyde  (cytosol)
   Genes: mmp1591

28. S-Adenosyl-L-methionine:precorrin-3B C17-methyltransferase, EC 2.1.1.131
   S-Adenosyl-L-methionine + Precorrin_3B ⇌ 2 H + S-Adenosyl-homocysteine + Precorrin_4  (cytosol)
   Genes: mmp0953

29. precorrin-3B C17-methyltransferase, EC 2.1.1.131
   S-Adenosyl-L-methionine + Cobalt-precorrin_3 ⇌ H + S-Adenosyl-homocysteine + Cobalt-precorrin_4  (cytosol)
   Genes: mmp0953

30. Uroporphyrinogen-III carboxy-lyase, EC 4.1.1.37
   4 H + UroporphyrinogenIII → 4 CO2 + CoproporphyrinogenIII  (cytosol)
   Genes: mmp0830 and mmp1150

31. L-threonine-O-3-phosphate carboxy-lyase, EC 4.1.1.81
   H + L-Threonine_phosphate → CO2 + R-1-Aminopropan-2-yl_phosphate  (cytosol)
   Genes: mmp0231

32. ATP:cobinamide Cobeta-adenosyltransferase, EC 2.5.1.17
   ATP + H2 + Cobinamide → 2 H + Triphosphate + Adenosyl_cobinamide  (cytosol)

33. Adenosyl cobinamide kinase, EC 2.7.1.156
   ATP + Adenosyl_cobinamide → H + ADP + Adenosyl_cobinamide_phosphate  (cytosol)

34. Adenosyl cobinamide phosphate guanyltransferase, EC 2.7.7.62
   H + GTP + Adenosyl_cobinamide_phosphate → PPi + Adenosylcobinamide-GDP  (cytosol)

35. adenosylcobyric acid:(R)-1-aminopropan-2-ol ligase (ADP-forming), EC 6.3.1.10
   H + Phosphate + ADP + Adenosyl_cobinamide → ATP + Adenosylcobyric_acid + 1-Aminopropan-2-ol  (cytosol)
   Genes: mmp0951

36. adenosylcobyric acid synthase (glutamine-hydrolysing), EC 6.3.5.10
   4 H2O + 4 ATP + 4 L-Glutamine + Adenosyl_cobyrinate_diamide → 4 H + 4 Phosphate + 4 ADP + 4 L-Glutamate + Adenosylcobyric_acid  (cytosol)
   Genes: mmp1215

Genes: mmp0599, mmp1591, mmp0089, mmp0319, mmp1221, mmp0338, mmp0330, mmp0164, mmp1203, mmp1258, mmp1227, mmp1662, mmp0966, mmp0224, mmp0231, mmp1478, mmp1477, mmp0028, mmp0872, mmp0088, mmp1011, mmp0953, mmp0394, mmp0830, mmp1150, mmp0951, mmp0115, mmp1215, mmp0938

Subsystem: Porphyrin and chlorophyll metabolism